Purine catabolism in Escherichia coli 99 1805
Subsystem of AGORA2 Escherichia coli 99 1805, a genome-scale metabolic model of Escherichia coli 99 1805, version 2.01. It holds 16 reactions and 21 genes.

- 5-amino-1-(5-phospho-D-ribosyl)imidazole-4-carboxylate + proton -> 5-amino-1-(5-phospho-D-ribosyl)imidazole + Carbon dioxide in the cytosol. 5aizc decarboxylase (EC 4.1.1.21), encoded by (BC69_RS03285 and BC69_RS03290) or BC69_RS03285 or BC69_RS03290. MetaNetX MNXR81638.
- 5-Hydroxyisourate + Water <-> 5-Hydroxy-2-oxo-4-ureido-2,5-dihydro-1H-imidazole-5-carboxylate + proton in the cytosol. 5-Hydroxyisourate amidohydrolase, encoded by BC69_RS06815 or WP_000126564.1.
- Adenosine + Water + proton -> Inosine + Ammonium in the cytosol. Adenosine Deaminase (EC 3.5.4.4), encoded by WP_000567512.1 or BC69_RS10090. Rhea 24411; KEGG R01560; MetaNetX MNXR95432.
- Inosine + hydrogenphosphate <-> Hypoxanthine + alpha-D-Ribose 1-phosphate in the cytosol. Purine-Nucleoside Phosphorylase (Inosine) (EC 2.4.2.1, 2.4.2.15), encoded by BC69_RS25610 or WP_000224877.1. Rhea 27649; KEGG R01863; MetaNetX MNXR103347.
- Deoxyinosine + hydrogenphosphate <-> 2-Deoxy-D-ribose 1-phosphate + Hypoxanthine in the cytosol. Purine-Nucleoside Phosphorylase (Deoxyinosine) (EC 2.4.2.1, 2.4.2.4), encoded by BC69_RS25610 or WP_000224877.1. Rhea 27753; KEGG R02748; MetaNetX MNXR103348.
- 2-deoxyadenosine + hydrogenphosphate <-> 2-Deoxy-D-ribose 1-phosphate + Adenine in the cytosol. Purine-Nucleoside Phosphorylase (Deoxyadenosine) (EC 2.4.2.1), encoded by BC69_RS25610 or WP_000224877.1. Rhea 27745; KEGG R02557; MetaNetX MNXR103344.
- Deoxyguanosine + hydrogenphosphate <-> 2-Deoxy-D-ribose 1-phosphate + Guanine in the cytosol. Purine-Nucleoside Phosphorylase (Deoxyguanosine) (EC 2.4.2.1, 2.4.2.4), encoded by BC69_RS25610 or WP_000224877.1. Rhea 27741; KEGG R01969; MetaNetX MNXR103346.
- Guanine + Water + proton -> Ammonium + Xanthine in the cytosol. Guanine Deaminase (EC 3.5.4.3), encoded by (BC69_RS17415 or WP_000012247.1) or (BC69_RS10090 or WP_000567512.1). Rhea 14668; KEGG R01676; MetaNetX MNXR100464.
- Diphosphate + Xanthosine 5-phosphate <-> 5-Phospho-alpha-D-ribose 1-diphosphate + Xanthine in the cytosol. Xanthine phosphoribosyltransferase, reversible (EC 2.4.2.22, 2.4.2.8), encoded by BC69_RS01090 or BC69_RS01765 or WP_001291990.1. MetaNetX MNXR70076.
- Water + Nicotinamide adenine dinucleotide + Xanthine -> proton + Nicotinamide adenine dinucleotide - reduced + Urate in the cytosol. Xanthine:NAD+ Oxidoreductase (EC 1.17.1.4), encoded by BC69_RS01940 or (BC69_RS17330 and BC69_RS17335 and BC69_RS17340). MetaNetX MNXR5348.
- Guanosine + hydrogenphosphate <-> Guanine + alpha-D-Ribose 1-phosphate in the cytosol. Purine-Nucleoside Phosphorylase (Guanosine) (EC 2.4.2.1, 2.4.2.15), encoded by BC69_RS25610 or WP_000224877.1. Rhea 13236; KEGG R02147; MetaNetX MNXR103345.
- Nebularine + hydrogenphosphate <-> Purine + alpha-D-Ribose 1-phosphate in the cytosol. Purine nucleoside:orthophosphate ribosyltransferase, encoded by WP_000224877.1.
- Adenosine + Water -> Adenine + D-ribose in the cytosol. adenosine hydrolase (EC 3.2.2.8), encoded by BC69_RS13540 or BC69_RS00590. MetaNetX MNXR68287.
- Water + IMP -> Inosine + hydrogenphosphate in the cytosol. 5-Nucleotidase (IMP) (EC 3.1.3.5, 3.1.3.99), encoded by BC69_RS03050. Rhea 27721; KEGG R01126; MetaNetX MNXR102030.
- Nicotinamide adenine dinucleotide + (-)-Ureidoglycolate -> proton + Nicotinamide adenine dinucleotide - reduced + Oxalureate in the cytosol. ureidoglycolate dehydrogenase (EC 1.1.1.154), encoded by BC69_RS03260 or BC69_RS03260. MetaNetX MNXR5296.
- Nicotinamide adenine dinucleotide phosphate + (-)-Ureidoglycolate <-> proton + Nicotinamide adenine dinucleotide phosphate - reduced + Oxalureate in the cytosol. (S)-urdglyc[c]:nad[c]P+ oxidoreductase (EC 1.1.1.154), encoded by BC69_RS03260 or BC69_RS03260. MetaNetX MNXR6856.